One subsystem of 651822.3 (emmamglass/ProbioticsAndWomensHealth), a genome-scale metabolic model of Fretibacterium fastidiosum: 16 reactions and 18 genes.
The model file names no subsystems; reactions are grouped by the subsystem or pathway that their identifiers have in BiGG, VMH, KEGG or MetaCyc, so a group may be only a fragment of its pathway.
The model names genes by KEGG entries, such as cprv:CYPRO_2013. These are probably homologs, not this organism's own genes.

reaction | equation | compartment | EC | gene rule | PMID
chitobiose N-acetylglucosaminohydrolase | Chitobiose + H2O ⇌ 2 N-Acetyl-beta-D-glucosamine | cytosol | 3.2.1.52 | cprv:CYPRO_2013 | -
N-Acetyl-D-glucosamine-6-phosphate amidohydrolase | N-Acetyl-D-glucosamine 6-phosphate + H2O ⇌ Acetate + D-Glucosamine phosphate | cytosol | 3.5.1.25 | clt:CM240_0807 or gfe:Gferi_12395 | -
Phosphoglucosamine Mutase | D-Glucosamine phosphate ⇌ D-Glucosamine1-phosphate | cytosol | 5.4.2.10 | sbr:SY1_21050 | -
Glucosamine-1-Phosphate N-Acetyltransferase | D-Glucosamine1-phosphate + Acetyl-CoA → CoA + H+ + N-Acetyl-D-glucosamine1-phosphate | cytosol | 2.3.1.157 | cya:CYA_1151 or cpor:BED41_06690 | -
Udp-N-Acetylglucosamine Diphosphorylase | UTP + N-Acetyl-D-glucosamine1-phosphate ⇌ PPi + UDP-N-acetylglucosamine | cytosol | 2.7.7.23 | cya:CYA_1151 or cpor:BED41_06690 | -
Phosphoenolpyruvate:Udp-N-Acetyl-D-Glucosamine 1-Carboxyvinyl-Transferase | UDP-N-acetylglucosamine + Phosphoenolpyruvate → UDP-N-acetylglucosamine enolpyruvate + Phosphate | cytosol | 2.5.1.7 | sbr:SY1_11190 | -
UDP-N-acetylmuramate:NADP+ oxidoreductase | NADP + UDP-MurNAc ⇌ NADPH + H+ + UDP-N-acetylglucosamine enolpyruvate | cytosol | 1.1.1.158, 1.3.1.98 | tai:Taci_0874 | -
UDP-N-acetylmuramate:NADP+ oxidoreductase | UDP-MurNAc + NAD ⇌ NADH + H+ + UDP-N-acetylglucosamine enolpyruvate | cytosol | 1.1.1.158, 1.3.1.98 | tai:Taci_0874 | -
UDP-N-acetyl-D-glucosamine 2-epimerase | UDP-N-acetylglucosamine ⇌ UDP-N-acetyl-D-mannosamine | cytosol | 5.1.3.14 | sbr:SY1_11180 | -
UDP-N-acetyl-D-glucosamine 4-epimerase | UDP-N-acetylglucosamine ⇌ UDP-N-acetyl-D-galactosamine | cytosol | 5.1.3.2, 5.1.3.7 | mali:EYF70_27960 | -
Udp-N-Acetylglucosamine Hydro-Lyase (Inverting; Udp-2-Acetamido-2,6-Dideoxy-Beta-L-Arabino-Hexos-4-Ulose-Forming) | UDP-N-acetylglucosamine → UDP-2-acetamido-2,6-dideoxy-beta-L-arabino-4-hexulose + H2O | cytosol | 4.2.1.115 | halp:DOS48_05285 or tco:Theco_0165 | -
Udp-4-Amino-4,6-Dideoxy-N-Acetyl-Beta-L-Altrosamine:2-Oxoglutarate Aminotransferase | UDP-2-acetamido-4-amino-2,4,6-trideoxy-beta-L-altrose + 2-Oxoglutarate ⇌ UDP-2-acetamido-2,6-dideoxy-beta-L-arabino-4-hexulose + L-Glutamate | cytosol | 2.6.1.92 | mcub:MCBB_1288 | -
rxn07474 | UDP-L-Ara4O + L-Glutamate ⇌ UDP-L-Ara4N + 2-Oxoglutarate | cytosol | 2.6.1.87, 2.6.1.92 | apre:CNX65_22785 or arx:ARZXY2_1827 | -
rxn07475 | 10-Formyltetrahydrofolate + UDP-L-Ara4N ⇌ UDP-L-Ara4FN + H+ + Tetrahydrofolate | cytosol | 2.1.2.13 | cpor:BED41_13815 | -
Udp-4-Deoxy-4-Formamido-L-Arabinose:Undecaprenyl-Phosphate 4-Deoxy-4-Formamido-L-Arabinosyltransferase | UDP-L-Ara4FN + H+ + Undecaprenylphosphate ⇌ Undecaprenyl phosphate alpha-L-Ara4FN + UDP | cytosol | 2.4.2.-, 2.7.8.30 | gpi:GPICK_12615 or tai:Taci_0280 | -
rxn07473 | NAD + UDPglucuronate → UDP-L-Ara4O + NADH + CO2 | cytosol | 1.1.1.305 | cpor:BED41_13815 | -

Genes: cprv:CYPRO_2013, clt:CM240_0807, gfe:Gferi_12395, sbr:SY1_11190, cya:CYA_1151, cpor:BED41_06690, mcub:MCBB_1288, apre:CNX65_22785, arx:ARZXY2_1827, sbr:SY1_21050, sbr:SY1_11180, mali:EYF70_27960, gpi:GPICK_12615, tai:Taci_0280, cpor:BED41_13815, tai:Taci_0874, halp:DOS48_05285, tco:Theco_0165

Subsystem: Amino sugar and nucleotide sugar metabolism